One subsystem of Empty model structure (qLSLab/integrate), a genome-scale metabolic model of Homo sapiens: 44 reactions and 74 genes.
The model file names no subsystems; reactions are grouped by the subsystem or pathway that their identifiers have in BiGG, VMH, KEGG or MetaCyc, so a group may be only a fragment of its pathway.

1. Pyruvate transport in via proton symport
   pyruvatex [extracellular] + Hx [extracellular] -> Hc [cytosol] + pyruvatec [cytosol]
   Genes: SLC16A7 or SLC16A3 or SLC16A1

2. DMspermidine
   spermidinec [cytosol] -> spermidinex [extracellular]

3. DMspermine
   sperminec [cytosol] -> sperminex [extracellular]

4. Dm5methylTHF
   5methylTHFc [cytosol] -> 5methylTHFx [extracellular]
   Genes: FOLR1 or FOLR3

5. ExTmlys
   tmlysx [extracellular] -> tmlysc [cytosol]

6. uptakeGlc
   glucosex [extracellular] -> glucosec [cytosol]
   Genes: SLC2A3 or SLC5A1 or SLC5A4 or SLC5A5 or SLC2A9 or SLC5A7 or SLC2A1 or SLC5A9 or SLC2A11 or SLC2A8 or SLC5A6 or SLC5A2 or SLC2A5 or SLC2A12 or SLC5A12 or SLC2A13 or SLC5A10 or SLC5A11 or SLC2A6 or SLC2A2 or SLC2A14 or SLC2A4 or SLC2A7 or SLC2A10 or SLC5A3 or SLC5A8

7. uptakeO2
   O2x [extracellular] -> O2c [cytosol]

8. uptakeGln
   glutaminex [extracellular] -> glutaminec [cytosol]
   Genes: SLC38A5 or SLC38A1 or SLC38A2 or SLC38A4 or SLC43A1 or SLC6A19 or SLC38A3 or SLC6A14 or (CLTRN and SLC6A18)

9. ExTetrahydrobiopterinc
   tetrahydrobiopterinx [extracellular] -> tetrahydrobiopterinc [cytosol]

10. ExArg
   argininex [extracellular] -> argininec [cytosol]
   Genes: SLC7A2 or SLC38A4 or SLC7A1 or SLC7A3 or SLC6A14

11. ExPhe
   phenylalaninex [extracellular] -> phenylalaninec [cytosol]
   Genes: SLC16A10 or SLC43A1 or SLC43A2

12. ExIle
   isoleucinex [extracellular] -> isoleucinec [cytosol]
   Genes: SLC43A1 or SLC43A2

13. ExLeu
   leucinex [extracellular] -> leucinec [cytosol]
   Genes: SLC43A1 or SLC43A2

14. ExVal
   valinex [extracellular] -> valinec [cytosol]
   Genes: SLC43A1 or SLC43A2

15. ExMet
   methionine [extracellular] -> methioninec [cytosol]
   Genes: SLC43A1 or SLC43A2

16. ExSer
   serinex [extracellular] -> serinec [cytosol]
   Genes: SLC38A5 or SLC38A1 or SLC36A1 or SLC38A2 or SLC38A4 or SLC43A1 or SLC6A14 or (ACE2 and SLC6A19) or (CLTRN and SLC6A18) or (CLTRN and SLC6A19)

17. ExGly
   glycinex [extracellular] -> glycinec [cytosol]
   Genes: SLC38A5 or SLC38A1 or SLC36A1 or SLC38A2 or SLC38A4 or SLC6A5 or SLC36A2 or SLC6A9 or SLC6A14 or (ACE2 and SLC6A19) or (CLTRN and SLC6A18) or (CLTRN and SLC6A19)

18. ExAsn
   asparaginex [extracellular] -> asparaginec [cytosol]
   Genes: SLC38A5 or SLC38A1 or SLC38A2 or SLC38A4 or SLC43A1 or SLC38A3 or SLC6A14 or (ACE2 and SLC6A19) or (CLTRN and SLC6A18) or (CLTRN and SLC6A19)

19. ExPro
   prolinex [extracellular] -> prolinec [cytosol]
   Genes: SLC36A1 or SLC36A2

20. ExPalmitate
   palmitatex [extracellular] -> palmitatec [cytosol]
   Genes: GOT2 or SLC27A1 or CD36 or SLC27A4

21. ExCarnitine
   carnitinec [cytosol] -> carnitinex [extracellular]
   Genes: SLC22A5

22. ExGSH
   GSHx [extracellular] -> GSHc [cytosol]

23. DmUrea
   ureac [cytosol] -> ureax [extracellular]
   Genes: SLC14A2 or SLC14A1

24. ExNH3
   NH3c [cytosol] -> NH3x [extracellular]

25. DmPutrescine
   putrescinec [cytosol] <-> putrescinex [extracellular]

26. ExGA
   guanidinoacetatec [cytosol] -> guanidinoacetatex [extracellular]

27. ExDihydrobiopterinc
   dihydrobiopterinc [cytosol] -> dihydrobiopterinx [extracellular]
   Genes: SLC29A1 or SLC29A2

28. ExH2O
   H2Ox [extracellular] <-> H2Oc [cytosol]
   Genes: AQP8 or MIP or AQP5 or AQP2 or AQP4 or AQP1

29. ExCO2
   CO2c [cytosol] -> CO2x [extracellular]

30. ExAla
   alaninex [extracellular] -> alaninec [cytosol]
   Genes: SLC7A2 or SLC38A5 or SLC38A1 or SLC36A1 or SLC38A2 or SLC38A4 or SLC7A1 or SLC7A3 or SLC36A4 or SLC36A2 or SLC38A3 or SLC6A14 or (ACE2 and SLC6A19) or (CLTRN and SLC6A18) or (CLTRN and SLC6A19)

31. ExAsp
   aspartatex [extracellular] -> aspartatec [cytosol]
   Genes: SLC1A3 or SLC1A6 or SLC1A1 or SLC1A2 or SLC1A7

32. DmCreatinine
   creatininec [cytosol] -> creatininex [extracellular]

33. ExHis
   histidinex [extracellular] -> histidinec [cytosol]
   Genes: SLC38A4

34. ExCarn
   carnosinex [extracellular] + Hx [extracellular] -> carnosinec [cytosol] + Hc [cytosol]
   Genes: SLC15A1

35. ExCsn
   csnx [extracellular] -> csnc [cytosol]
   Genes: SLC29A2

36. ExLys
   lysinex [extracellular] -> lysinec [cytosol]
   Genes: SLC7A2 or SLC38A4 or SLC7A1 or SLC7A3

37. ExCys
   cysteinex [extracellular] -> cysteinec [cytosol]
   Genes: SLC43A2

38. ExCyan
   cyanx [extracellular] -> cyanc [cytosol]

39. ExTcynt
   tcyntc [cytosol] -> tcyntx [extracellular]

40. ExTyr
   tyrosinex [extracellular] -> tyrosinec [cytosol]
   Genes: SLC16A10

41. ExThr
   threoninex [extracellular] -> threoninec [cytosol]
   Genes: SLC43A1

42. ExTrp
   tryptophanx [extracellular] -> tryptophanc [cytosol]
   Genes: SLC7A5

43. ExAnth
   anthc [cytosol] -> anthx [extracellular]

44. Thymd Transport
   Thymidine [extracellular] -> Thymidine [cytosol]
   Genes: SLC29A1 or SLC29A2

Subsystem: Transport, extracellular